# Cardiolipin Biosynthesis CL(a-13:0/i-19:0/i-22:0/a-17:0)[rac] (SMP0468802)

Organism: Homo sapiens
Category: Metabolite Pathway / Metabolic

## Description
Cardiolipin (CL) is an important component of the inner mitochondrial membrane where it constitutes about 20% of the total lipid composition. It is essential for the optimal function of numerous enzymes that are involved in mitochondrial energy metabolism (Wikipedia). Cardiolipin biosynthesis occurs mainly in the mitochondria, but there also exists an alternative synthesis route for CDP-diacylglycerol that takes place in the endoplasmic reticulum. This second route may supplement this pathway. All membrane-localized enzymes are coloured dark green in the image. First, dihydroxyacetone phosphate (or glycerone phosphate) from glycolysis is used by the cytosolic enzyme glycerol-3-phosphate dehydrogenase [NAD(+)] to synthesize sn-glycerol 3-phosphate. Second, the mitochondrial outer membrane enzyme glycerol-3-phosphate acyltransferase esterifies an acyl-group to the sn-1 position of sn-glycerol 3-phosphate to form 1-acyl-sn-glycerol 3-phosphate (lysophosphatidic acid or LPA). Third, the enzyme 1-acyl-sn-glycerol-3-phosphate acyltransferase converts LPA into phosphatidic acid (PA or 1,2-diacyl-sn-glycerol 3-phosphate) by esterifying an acyl-group to the sn-2 position of the glycerol backbone. PA is then transferred to the inner mitochondrial membrane to continue cardiolipin synthesis. Fourth, magnesium-dependent phosphatidate cytidylyltransferase catalyzes the conversion of PA into CDP-diacylglycerol. Fifth, CDP-diacylglycerol--glycerol-3-phosphate 3-phosphatidyltransferase synthesizes phosphatidylglycerophosphate (PGP). Sixth, phosphatidylglycerophosphatase and protein-tyrosine phosphatase dephosphorylates PGP to form phosphatidylglycerol (PG). Last, cardiolipin synthase catalyzes the synthesis of cardiolipin by transferring a phosphatidyl group from a second CDP-diacylglycerol to PG. It requires a divalent metal cation cofactor.

## References
PMID 16678169, PMID 21173190, PMID 22409430, PMID 16460752, PMID 24549054, PMID 7772607, PMID 14702039, PMID 17974005